Glycolysis / Gluconeogenesis - Sphingobium sp. AntQ-1
KEGG pathway spag00010
Organism: Sphingobium sp. AntQ-1 (Prokaryotes > Bacteria > Alphaproteobacteria > Sphingobium)
Projected from a reference pathway through KEGG orthologs, so not all of it need apply to this organism.
Only part of this genome's gene assignments is listed here.
Class: Metabolism > Carbohydrate metabolism

## Glycolysis (Embden-Meyerhof pathway), glucose => pyruvate (module M00001, complete in this genome)
Step 1: alpha-D-Glucose => alpha-D-Glucose 6-phosphate. ATP + alpha-D-Glucose <=> ADP + alpha-D-Glucose 6-phosphate (R01786, EC 2.7.1.2). Catalysed by glucokinase: glk (sphantq_03067).
Step 2: alpha-D-Glucose 6-phosphate <=> D-Fructose 6-phosphate (R13199, EC 5.3.1.9). Catalysed by glucose-6-phosphate isomerase: pgi (sphantq_00061).
Step 3: D-Fructose 6-phosphate => D-Fructose 1,6-bisphosphate. ATP + D-Fructose 6-phosphate <=> ADP + D-Fructose 1,6-bisphosphate (R00756, EC 2.7.1.11). Catalysed by 6-phosphofructokinase 2: pfkB (sphantq_00481).
Step 4: D-Fructose 1,6-bisphosphate <=> Glycerone phosphate + D-Glyceraldehyde 3-phosphate (R01068, EC 4.1.2.13). Catalysed by fructose-bisphosphate aldolase, class I: fda (sphantq_03430); fructose-bisphosphate aldolase, class I: fbaB (sphantq_00484).
Step 5: Glycerone phosphate <=> D-Glyceraldehyde 3-phosphate. D-Glyceraldehyde 3-phosphate <=> Glycerone phosphate (R01015, EC 5.3.1.1). Catalysed by triosephosphate isomerase (TIM): tpiA (sphantq_00877).
Step 6: D-Glyceraldehyde 3-phosphate <=> 3-Phospho-D-glyceroyl phosphate. D-Glyceraldehyde 3-phosphate + Orthophosphate + NAD+ <=> 3-Phospho-D-glyceroyl phosphate + NADH + H+ (R01061, EC 1.2.1.12). Catalysed by glyceraldehyde 3-phosphate dehydrogenase (phosphorylating): gapA (sphantq_03426).
Step 7: 3-Phospho-D-glyceroyl phosphate <=> 3-Phospho-D-glycerate. ATP + 3-Phospho-D-glycerate <=> ADP + 3-Phospho-D-glyceroyl phosphate (R01512, EC 2.7.2.3). Catalysed by phosphoglycerate kinase: pgk (sphantq_03427).
Step 8: 3-Phospho-D-glycerate <=> 2-Phospho-D-glycerate. 2-Phospho-D-glycerate <=> 3-Phospho-D-glycerate (R01518, EC 5.4.2.11). Catalysed by 2,3-bisphosphoglycerate-dependent phosphoglycerate mutase: gpmA_3 (sphantq_03103); 2,3-bisphosphoglycerate-dependent phosphoglycerate mutase: gpmA_2 (sphantq_02470).
Step 9: 2-Phospho-D-glycerate <=> Phosphoenolpyruvate. 2-Phospho-D-glycerate <=> Phosphoenolpyruvate + H2O (R00658, EC 4.2.1.11). Catalysed by enolase 1/2/3: eno (sphantq_00305).
Step 10: Phosphoenolpyruvate => Pyruvate. ATP + Pyruvate <=> ADP + Phosphoenolpyruvate (R00200, EC 2.7.1.40). Catalysed by pyruvate kinase: ttuE (sphantq_01210).

## Gluconeogenesis, oxaloacetate => fructose-6P (module M00003, complete in this genome)
Step 1: Oxaloacetate => Phosphoenolpyruvate. ATP + Oxaloacetate <=> ADP + Phosphoenolpyruvate + CO2 (R00341, EC 4.1.1.49). Catalysed by phosphoenolpyruvate carboxykinase (ATP): pckA_1 (sphantq_00628), pckA_2 (sphantq_02738).
Step 2: Phosphoenolpyruvate <=> 2-Phospho-D-glycerate. Reaction R00658 (eno), as in step 9 of module M00001.
Step 3: 2-Phospho-D-glycerate <=> 3-Phospho-D-glycerate. Reaction R01518 (gpmA_3, gpmA_2), as in step 8 of module M00001.
Step 4: 3-Phospho-D-glycerate <=> 3-Phospho-D-glyceroyl phosphate. Reaction R01512 (pgk), as in step 7 of module M00001.
Step 5: 3-Phospho-D-glyceroyl phosphate <=> D-Glyceraldehyde 3-phosphate. Reaction R01061 (gapA), as in step 6 of module M00001.
Step 6: D-Glyceraldehyde 3-phosphate <=> Glycerone phosphate. Reaction R01015 (tpiA), as in step 5 of module M00001.
Step 7: Glycerone phosphate + D-Glyceraldehyde 3-phosphate <=> D-Fructose 1,6-bisphosphate. Reaction R01068 (fda, fbaB), as in step 4 of module M00001.
Step 8: D-Fructose 1,6-bisphosphate => D-Fructose 6-phosphate. D-Fructose 1,6-bisphosphate + H2O <=> D-Fructose 6-phosphate + Orthophosphate (R00762, EC 3.1.3.11). Catalysed by fructose-1,6-bisphosphatase I: fbp (sphantq_02591); fructose-1,6-bisphosphatase II / sedoheptulose-1,7-bisphosphatase: glpX (sphantq_02365).

## Pyruvate oxidation, pyruvate => acetyl-CoA (module M00307, complete in this genome)
Step 1: Pyruvate + Thiamin diphosphate => 2-(alpha-Hydroxyethyl)thiamine diphosphate. Pyruvate + Thiamin diphosphate <=> 2-(alpha-Hydroxyethyl)thiamine diphosphate + CO2 (R00014, EC 1.2.4.1). Catalysed by pyruvate dehydrogenase E1 component subunit alpha: acoA (sphantq_00303); pyruvate dehydrogenase E1 component subunit beta: dxs_1 (sphantq_00302).
Step 2: 2-(alpha-Hydroxyethyl)thiamine diphosphate + Enzyme N6-(lipoyl)lysine <=> [Dihydrolipoyllysine-residue acetyltransferase] S-acetyldihydrolipoyllysine + Thiamin diphosphate (R03270, EC 1.2.4.1). Catalysed by pyruvate dehydrogenase E1 component subunit alpha: acoA; pyruvate dehydrogenase E1 component subunit beta: dxs_1.
Step 3: [Dihydrolipoyllysine-residue acetyltransferase] S-acetyldihydrolipoyllysine <=> Acetyl-CoA + Enzyme N6-(dihydrolipoyl)lysine. Acetyl-CoA + Enzyme N6-(dihydrolipoyl)lysine <=> CoA + [Dihydrolipoyllysine-residue acetyltransferase] S-acetyldihydrolipoyllysine (R02569, EC 2.3.1.12). Catalysed by pyruvate dehydrogenase E2 component (dihydrolipoyllysine-residue acetyltransferase): pdhC (sphantq_03642).
Alternative to steps 1-3: Pyruvate => Acetyl-CoA. Pyruvate + CoA + NAD+ <=> Acetyl-CoA + CO2 + NADH + H+ (R00209, EC 1.2.1.104). Catalysed by pyruvate dehydrogenase E1 component subunit alpha: acoA; pyruvate dehydrogenase E1 component subunit beta: dxs_1; dihydrolipoyl dehydrogenase: lpd3 (sphantq_02647), lpd (sphantq_03640); pyruvate dehydrogenase E2 component (dihydrolipoyllysine-residue acetyltransferase): pdhC. Alternatively: 2 Reduced ferredoxin + Acetyl-CoA + CO2 + 2 H+ <=> 2 Oxidized ferredoxin + Pyruvate + CoA (R01196, EC 1.2.7.1). Catalysed by pyruvate-ferredoxin/flavodoxin oxidoreductase: nifJ (sphantq_00526). Alternatively: Pyruvate + CoA + Oxidized flavodoxin <=> Acetyl-CoA + CO2 + Reduced flavodoxin (R10866, EC 1.2.8.1). Catalysed by pyruvate-ferredoxin/flavodoxin oxidoreductase: nifJ.
Step 4: Enzyme N6-(dihydrolipoyl)lysine <=> Enzyme N6-(lipoyl)lysine. Enzyme N6-(dihydrolipoyl)lysine + NAD+ <=> Enzyme N6-(lipoyl)lysine + NADH + H+ (R07618, EC 1.8.1.4). Catalysed by dihydrolipoyl dehydrogenase: lpd3, lpd.

## Further reactions
alpha-D-Glucose <=> beta-D-Glucose (R01602, EC 5.1.3.3). Catalysed by aldose 1-epimerase: mro (sphantq_01401), yphB (sphantq_03214).
beta-D-Glucose => beta-D-Glucose 6-phosphate. ATP + beta-D-Glucose <=> ADP + beta-D-Glucose 6-phosphate (R01600, EC 2.7.1.2). Catalysed by glucokinase: glk.
alpha-D-Glucose 6-phosphate <=> beta-D-Glucose 6-phosphate (R02739, EC 5.3.1.9). Catalysed by glucose-6-phosphate isomerase: pgi.
alpha-D-Glucose 6-phosphate <=> beta-D-Fructose 6-phosphate (R02740, EC 5.3.1.9). Catalysed by glucose-6-phosphate isomerase: pgi.
Pyruvate <=> Phosphoenolpyruvate. ATP + Pyruvate + H2O <=> AMP + Phosphoenolpyruvate + Orthophosphate (R00199, EC 2.7.9.2). Catalysed by pyruvate, water dikinase: ppsA (sphantq_00487).
Pyruvate <=> Phosphoenolpyruvate. ATP + Pyruvate + Orthophosphate <=> AMP + Phosphoenolpyruvate + Diphosphate (R00206, EC 2.7.9.1). Catalysed by pyruvate, orthophosphate dikinase: ppdK (sphantq_00124).
Acetyl-CoA => Acetate. ATP + Acetate + CoA <=> ADP + Acetyl-CoA + Orthophosphate (R00229, EC 6.2.1.13). Catalysed by acetate---CoA ligase (ADP-forming): FCS1_1 (sphantq_03984), FCS1_2 (sphantq_04481).
Acetate => Acetyl-CoA. ATP + Acetate + CoA <=> AMP + Diphosphate + Acetyl-CoA (R00235, EC 6.2.1.1). Catalysed by acetyl-CoA synthetase: acsA (sphantq_01645).
Acetaldehyde <=> Acetate. Acetaldehyde + NAD+ + H2O <=> Acetate + NADH + H+ (R00710, EC 1.2.1.3). Catalysed by aldehyde dehydrogenase (NAD+): betB (sphantq_03240), puuC (sphantq_03963), geoB (sphantq_04024).
Acetaldehyde <=> Acetate. Acetaldehyde + NADP+ + H2O <=> Acetate + NADPH + H+ (R00711, EC 1.2.1.-). Catalysed by aldehyde dehydrogenase: adh_2 (sphantq_02132), aldB (sphantq_04193).
Ethanol <=> Acetaldehyde. Ethanol + NADP+ <=> Acetaldehyde + NADPH + H+ (R00746, EC 1.1.1.2). Catalysed by alcohol dehydrogenase (NADP+): yahK (sphantq_03697).
Ethanol <=> Acetaldehyde. Ethanol + NAD+ <=> Acetaldehyde + NADH + H+ (R00754, EC 1.1.1.1). Catalysed by alcohol dehydrogenase: adh_3 (sphantq_04485); S-(hydroxymethyl)glutathione dehydrogenase / alcohol dehydrogenase: flhA_2 (sphantq_03991).
D-Glucose 1-phosphate <=> alpha-D-Glucose 6-phosphate (R00959, EC 5.4.2.2). Catalysed by phosphoglucomutase: pgm (sphantq_00131).
Ethanol <=> Acetaldehyde. Ethanol + 2 Ferricytochrome c <=> 2 Ferrocytochrome c + Acetaldehyde + 2 H+ (R05198, EC 1.1.2.8). Catalysed by alcohol dehydrogenase (cytochrome c): qedA (sphantq_02127).

## Modules complete in this genome
Glycolysis, core module involving three-carbon compounds (M00002)
Gluconeogenesis, oxaloacetate => fructose-6P (M00003)
Glycolysis (Embden-Meyerhof pathway), glucose => pyruvate (M00001)
Pyruvate oxidation, pyruvate => acetyl-CoA (M00307)
